Pantothenate and CoA biosynthesis in Mycobacterium saskatchewanense
Subsystem of 220927.3 (emmamglass/ProbioticsAndWomensHealth), a genome-scale metabolic model of Mycobacterium saskatchewanense. It holds 13 reactions and 21 genes.
The model file names no subsystems; reactions are grouped by the subsystem or pathway that their identifiers have in BiGG, VMH, KEGG or MetaCyc, so a group may be only a fragment of its pathway.
Gene identifiers with a prefix, such as mfj:MFLOJ_41250, appear to be sequence matches in KEGG and can belong to other species.

1. Acetolactate Synthase, EC 2.2.1.6
   2 Pyruvate + H+ => ALCTT + CO2  (cytosol)
   Genes: mfj:MFLOJ_41250 or mchi:AN480_14320 or mid:MIP_05485 or mpa:MAP_3037c or sho:SHJGH_1504 or mshg:MSG_00428 or myo:OEM_37350

2. 2,3-Dihydroxy-3-Methylbutanoate:Nadp+ Oxidoreductase (Isomerizing), EC 1.1.1.86
   NADPH + H+ + ALCTT <=> NADP + 2,3-Dihydroxy-isovalerate  (cytosol)
   Genes: mpa:MAP_3036c

3. 2,3-Dihydroxy-3-methylbutanoate hydro-lyase, EC 4.2.1.9
   2,3-Dihydroxy-isovalerate => H2O + 3-Methyl-2-oxobutanoate  (cytosol)
   Genes: mit:OCO_49080

4. 3-CH3-2-OXOBUTANOATE-OH-CH3-XFER-RXN, EC 2.1.2.11
   H2O + 3-Methyl-2-oxobutanoate + 5-10-Methylenetetrahydrofolate <=> 2-Dehydropantoate + Tetrahydrofolate  (cytosol)
   Genes: mchi:AN480_11425

5. (R)-Pantoate:NADP+ 2-oxidoreductase, EC 1.1.1.169
   NADP + Pantoate <=> NADPH + H+ + 2-Dehydropantoate  (cytosol)
   Genes: mfj:MFLOJ_15400 or cphy:B5808_16910 or mfj:MFLOJ_34300 or mfj:MFLOJ_12650

6. ATP:pantothenate 4'-phosphotransferase, EC 2.7.1.33, 2.7.1.34
   Pantetheine + ATP <=> Phosphopantetheine + ADP + H+  (cytosol)
   Genes: mhad:B586_04280 or mpa:MAP_2700

7. Pantetheine-Phosphate Adenylyltransferase, EC 2.7.7.3
   Phosphopantetheine + ATP => Dephospho-CoA + PPi  (cytosol)
   Genes: mpa:MAP_3002c

8. Dephospho-Coa Kinase, EC 2.7.1.24
   ATP + Dephospho-CoA => ADP + CoA + H+  (cytosol)
   Genes: mmal:CKJ54_13700

9. ATP:pantothenate 4'-phosphotransferase, EC 2.7.1.33
   PAN + ATP <=> ADP + H+ + 4-phosphopantothenate  (cytosol)
   Genes: mhad:B586_04280 or mpa:MAP_2700

10. (R)-4'-Phosphopantothenate:L-Cysteine Ligase, EC 6.3.2.5
   4-phosphopantothenate + CTP + L-Cysteine => PPi + CMP + 2 H+ + (R)-4'-Phosphopantothenoyl-L-cysteine  (cytosol)
   Genes: mhad:B586_13540

11. N-[(R)-4'-Phosphopantothenoyl]-L-cysteine carboxy-lyase, EC 4.1.1.36
   (R)-4'-Phosphopantothenoyl-L-cysteine + H+ => CO2 + Phosphopantetheine  (cytosol)
   Genes: mhad:B586_13540

12. ATP:pantothenate 4'-phosphotransferase, EC 2.7.1.33
   N-Pantothenoylcysteine + ATP <=> ADP + H+ + (R)-4'-Phosphopantothenoyl-L-cysteine  (cytosol)
   Genes: mhad:B586_04280 or mpa:MAP_2700

13. CoA:apo-[acyl-carrier-protein] pantetheinephosphotransferase, EC 2.7.8.-, 2.7.8.7
   apo-ACP + CoA <=> Adenosine 3-5-bisphosphate + ACP  (cytosol)
   Genes: mtu:Rv2523c or ahm:TL08_17625

Genes: mit:OCO_49080, mfj:MFLOJ_41250, mchi:AN480_14320, mid:MIP_05485, mpa:MAP_3037c, sho:SHJGH_1504, mshg:MSG_00428, myo:OEM_37350, mpa:MAP_3002c, mhad:B586_13540, mchi:AN480_11425, mhad:B586_04280, mpa:MAP_2700, mmal:CKJ54_13700, mpa:MAP_3036c, mfj:MFLOJ_15400, cphy:B5808_16910, mfj:MFLOJ_34300, mfj:MFLOJ_12650, mtu:Rv2523c, ahm:TL08_17625